halo_metacycmodel_80 (Halo-GEM): L-serine biosynthesis I
Organism: an organism that the file does not name
3 reactions and 3 genes.

- 3-phospho-L-serine + H2O -> phosphate + L-serine in the system. 3-phospho-L-serine phosphatase;3-phosphoserine phosphatase;L-3-phosphoserine phosphatase (EC 3.1.3.3), encoded by g0453.
- 2-oxoglutarate + 3-phospho-L-serine <-> 3-phosphooxypyruvate + L-glutamate in the system. phosphoserine transaminase;phosphoserine aminotransferase;3-phosphoserine aminotransferase (EC 2.6.1.52), encoded by g0040.
- 3-phospho-D-glycerate + NAD+ <-> 3-phosphooxypyruvate + NADH + H+ in the system. D-3-phosphoglycerate dehydrogenase (EC 1.1.1.95), encoded by g1732.